A KEGG organism pathway
Organism: Burkholderia seminalis (Prokaryotes > Bacteria > Betaproteobacteria > Burkholderia)
The steps and any description are KEGG's general ones. This genome's genes are matched to them by orthology.

Reaction sequence 1
1. Pyruvate => (S)-2-Acetolactate. (S)-2-Acetolactate + CO2 <=> 2 Pyruvate (R00226, EC 2.2.1.6). Catalysed by acetolactate synthase I/II/III large subunit: WJ12_00720, WJ12_11470, WJ12_20020, WJ12_23510, WJ12_24080, WJ12_29355; acetolactate synthase I/III small subunit: WJ12_11465.
2. (S)-2-Acetolactate <=> 3-Hydroxy-3-methyl-2-oxobutanoic acid (R05071, EC 1.1.1.86). Catalysed by ketol-acid reductoisomerase: WJ12_11460.
3. 3-Hydroxy-3-methyl-2-oxobutanoic acid => (R)-2,3-Dihydroxy-3-methylbutanoate. (R)-2,3-Dihydroxy-3-methylbutanoate + NADP+ <=> 3-Hydroxy-3-methyl-2-oxobutanoic acid + NADPH + H+ (R04440, EC 1.1.1.86). Catalysed by ketol-acid reductoisomerase: WJ12_11460.
  Alternative to steps 2-3: (S)-2-Acetolactate => (R)-2,3-Dihydroxy-3-methylbutanoate. (R)-2,3-Dihydroxy-3-methylbutanoate + NADP+ <=> (S)-2-Acetolactate + NADPH + H+ (R04439, EC 1.1.1.86). Catalysed by ketol-acid reductoisomerase: WJ12_11460.
4. (R)-2,3-Dihydroxy-3-methylbutanoate => 3-Methyl-2-oxobutanoic acid. (R)-2,3-Dihydroxy-3-methylbutanoate <=> 3-Methyl-2-oxobutanoic acid + H2O (R04441, EC 4.2.1.9). Catalysed by dihydroxy-acid dehydratase: WJ12_12380, WJ12_26155.
5. 3-Methyl-2-oxobutanoic acid <=> L-Valine. L-Valine + 2-Oxoglutarate <=> 3-Methyl-2-oxobutanoic acid + L-Glutamate (R01214, EC 2.6.1.42). Catalysed by branched-chain amino acid aminotransferase: WJ12_13190, WJ12_27600.
6. New starting compound: 2-Oxobutanoate => (S)-2-Aceto-2-hydroxybutanoate. Pyruvate + 2-Oxobutanoate <=> (S)-2-Aceto-2-hydroxybutanoate + CO2 (R08648, EC 2.2.1.6). Catalysed by acetolactate synthase I/II/III large subunit: WJ12_00720, WJ12_11470, WJ12_20020, WJ12_23510, WJ12_24080, WJ12_29355; acetolactate synthase I/III small subunit: WJ12_11465.
7. (S)-2-Aceto-2-hydroxybutanoate <=> (R)-3-Hydroxy-3-methyl-2-oxopentanoate (R05069, EC 1.1.1.86). Catalysed by ketol-acid reductoisomerase: WJ12_11460.
8. (R)-3-Hydroxy-3-methyl-2-oxopentanoate => (R)-2,3-Dihydroxy-3-methylpentanoate. (R)-2,3-Dihydroxy-3-methylpentanoate + NADP+ <=> (R)-3-Hydroxy-3-methyl-2-oxopentanoate + NADPH + H+ (R05068, EC 1.1.1.86). Catalysed by ketol-acid reductoisomerase: WJ12_11460.
9. (R)-2,3-Dihydroxy-3-methylpentanoate => (S)-3-Methyl-2-oxopentanoic acid. (R)-2,3-Dihydroxy-3-methylpentanoate <=> (S)-3-Methyl-2-oxopentanoic acid + H2O (R05070, EC 4.2.1.9). Catalysed by dihydroxy-acid dehydratase: WJ12_12380, WJ12_26155.
10. (S)-3-Methyl-2-oxopentanoic acid <=> L-Isoleucine. L-Isoleucine + 2-Oxoglutarate <=> (S)-3-Methyl-2-oxopentanoic acid + L-Glutamate (R02199, EC 2.6.1.42). Catalysed by branched-chain amino acid aminotransferase: WJ12_13190, WJ12_27600.

Reaction sequence 2
1. Oxaloacetate + Acetyl-CoA => Citrate. Citrate + CoA <=> Acetyl-CoA + H2O + Oxaloacetate (R00351, EC 2.3.3.1, 2.3.3.5). Catalysed by citrate synthase: WJ12_19650, gltA (WJ12_25100); 2-methylcitrate synthase: WJ12_33420.
2. Citrate => Isocitrate. Citrate <=> cis-Aconitate + H2O (R01325, EC 4.2.1.3). Catalysed by aconitate hydratase: acnA (WJ12_20260), acnA (WJ12_25045); aconitate hydratase 2 / 2-methylisocitrate dehydratase: WJ12_29310. Then: Isocitrate <=> cis-Aconitate + H2O (R01900, EC 4.2.1.3). Catalysed by aconitate hydratase: acnA; aconitate hydratase 2 / 2-methylisocitrate dehydratase: WJ12_29310. Alternatively: Citrate <=> Isocitrate (R01324, EC 4.2.1.3). Catalysed by aconitate hydratase: acnA; aconitate hydratase 2 / 2-methylisocitrate dehydratase: WJ12_29310.
3. Isocitrate => 2-Oxoglutarate. Isocitrate + NADP+ <=> Oxalosuccinate + NADPH + H+ (R01899, EC 1.1.1.42). Catalysed by isocitrate dehydrogenase: WJ12_12685, WJ12_12690. Then: Oxalosuccinate <=> 2-Oxoglutarate + CO2 (R00268, EC 1.1.1.42). Catalysed by isocitrate dehydrogenase: WJ12_12685, WJ12_12690. Alternatively: Isocitrate + NADP+ <=> 2-Oxoglutarate + CO2 + NADPH + H+ (R00267, EC 1.1.1.42). Catalysed by isocitrate dehydrogenase: WJ12_12685, WJ12_12690.

Reaction sequence 3
1. L-Glutamate => N-Acetyl-L-glutamate. Acetyl-CoA + L-Glutamate <=> CoA + N-Acetyl-L-glutamate (R00259, EC 2.3.1.1). Catalysed by amino-acid N-acetyltransferase: WJ12_21620; glutamate N-acetyltransferase / amino-acid N-acetyltransferase: argJ (WJ12_02485); amino-acid N-acetyltransferase: WJ12_10865.
2. N-Acetyl-L-glutamate => N-Acetyl-L-glutamate 5-phosphate. ATP + N-Acetyl-L-glutamate <=> ADP + N-Acetyl-L-glutamate 5-phosphate (R02649, EC 2.7.2.8). Catalysed by acetylglutamate kinase: WJ12_15510, WJ12_22710.
3. N-Acetyl-L-glutamate 5-phosphate => N-Acetyl-L-glutamate 5-semialdehyde. N-Acetyl-L-glutamate 5-semialdehyde + Orthophosphate + NADP+ <=> N-Acetyl-L-glutamate 5-phosphate + NADPH + H+ (R03443, EC 1.2.1.38). Catalysed by N-acetyl-gamma-glutamyl-phosphate reductase: WJ12_01215, WJ12_20685.
4. N-Acetyl-L-glutamate 5-semialdehyde => N-Acetylornithine. N-Acetylornithine + 2-Oxoglutarate <=> N-Acetyl-L-glutamate 5-semialdehyde + L-Glutamate (R02283, EC 2.6.1.11). Catalysed by acetylornithine/N-succinyldiaminopimelate aminotransferase: argD (WJ12_12525).
5. N-Acetylornithine => L-Ornithine. N-Acetylornithine + H2O <=> Acetate + L-Ornithine (R00669, EC 3.5.1.16). Catalysed by acetylornithine deacetylase: WJ12_09765, WJ12_17270. Alternatively: N-Acetylornithine + L-Glutamate <=> L-Ornithine + N-Acetyl-L-glutamate (R02282, EC 2.3.1.35). Catalysed by glutamate N-acetyltransferase / amino-acid N-acetyltransferase: argJ.

Reaction sequence 4
1. 3-Methyl-2-oxobutanoic acid + Acetyl-CoA => alpha-Isopropylmalate. alpha-Isopropylmalate + CoA <=> Acetyl-CoA + 3-Methyl-2-oxobutanoic acid + H2O (R01213, EC 2.3.3.13). Catalysed by 2-isopropylmalate synthase: WJ12_11445, WJ12_14130, WJ12_21445.
2. alpha-Isopropylmalate => (2R,3S)-3-Isopropylmalate. alpha-Isopropylmalate <=> 2-Isopropylmaleate + H2O (R03968, EC 4.2.1.33). Catalysed by 3-isopropylmalate/(R)-2-methylmalate dehydratase large subunit: WJ12_20965, WJ12_21005, WJ12_25185; 3-isopropylmalate/(R)-2-methylmalate dehydratase small subunit: WJ12_20970, WJ12_25195. Then: (2R,3S)-3-Isopropylmalate <=> 2-Isopropylmaleate + H2O (R04001, EC 4.2.1.33). Catalysed by 3-isopropylmalate/(R)-2-methylmalate dehydratase large subunit: WJ12_20965, WJ12_21005, WJ12_25185; 3-isopropylmalate/(R)-2-methylmalate dehydratase small subunit: WJ12_20970, WJ12_25195.
3. (2R,3S)-3-Isopropylmalate => 4-Methyl-2-oxopentanoate. (2R,3S)-3-Isopropylmalate + NAD+ <=> (2S)-2-Isopropyl-3-oxosuccinate + NADH + H+ (R04426, EC 1.1.1.85). Catalysed by 3-isopropylmalate dehydrogenase: WJ12_20950, WJ12_25200. Then: 4-Methyl-2-oxopentanoate + CO2 <=> (2S)-2-Isopropyl-3-oxosuccinate (R01652). Non-enzymatic.

Reaction sequence 5 (genes listed for only part of it)
1. Pyruvate => (R)-2-Methylmalate. Reaction R07399. No gene is listed for this step.
2. (R)-2-Methylmalate => 2-Methylmaleate. (R)-2-Methylmalate <=> 2-Methylmaleate + H2O (R03896, EC 4.2.1.35). Catalysed by 3-isopropylmalate/(R)-2-methylmalate dehydratase large subunit: WJ12_20965, WJ12_21005, WJ12_25185; 3-isopropylmalate/(R)-2-methylmalate dehydratase small subunit: WJ12_20970, WJ12_25195.
3. 2-Methylmaleate => D-erythro-3-Methylmalate. 2-Methylmaleate + H2O <=> D-erythro-3-Methylmalate (R03898, EC 4.2.1.35). Catalysed by 3-isopropylmalate/(R)-2-methylmalate dehydratase large subunit: WJ12_20965, WJ12_21005, WJ12_25185; 3-isopropylmalate/(R)-2-methylmalate dehydratase small subunit: WJ12_20970, WJ12_25195.
4. D-erythro-3-Methylmalate => 2-Oxobutanoate. 2-Oxobutanoate + CO2 + NADH + H+ <=> D-erythro-3-Methylmalate + NAD+ (R00994, EC 1.1.1.85). Catalysed by 3-isopropylmalate dehydrogenase: WJ12_20950, WJ12_25200.

Further reactions
  L-Aspartate => 4-Phospho-L-aspartate. ATP + L-Aspartate <=> ADP + 4-Phospho-L-aspartate (R00480, EC 2.7.2.4). Catalysed by aspartate kinase: WJ12_10465.
  4-Phospho-L-aspartate => L-Aspartate 4-semialdehyde. L-Aspartate 4-semialdehyde + Orthophosphate + NADP+ <=> 4-Phospho-L-aspartate + NADPH + H+ (R02291, EC 1.2.1.11). Catalysed by aspartate-semialdehyde dehydrogenase: WJ12_25210.
  2-Oxoglutarate <=> L-Glutamate. L-Alanine + 2-Oxoglutarate <=> Pyruvate + L-Glutamate (R00258, EC 2.6.1.2). Catalysed by alanine-synthesizing transaminase: WJ12_09300.
  2-Oxoglutarate => Succinyl-CoA. 2-Oxoglutarate + CoA + NAD+ <=> Succinyl-CoA + CO2 + NADH + H+ (R08549, EC 1.2.1.105). Catalysed by 2-oxoglutarate dehydrogenase E1 component: sucA (WJ12_07435); dihydrolipoyl dehydrogenase: WJ12_06080, WJ12_07445, WJ12_10760; 2-oxoglutarate dehydrogenase E2 component (dihydrolipoamide succinyltransferase): WJ12_07440.
  2-Oxoadipate => Glutaryl-CoA. 2-Oxoadipate + CoA + NAD+ <=> Glutaryl-CoA + CO2 + NADH + H+ (R01933, EC 1.2.1.-). Catalysed by dihydrolipoyl dehydrogenase: WJ12_06080, WJ12_07445, WJ12_10760; 2-oxoglutarate dehydrogenase E2 component (dihydrolipoamide succinyltransferase): WJ12_07440.
  2-Oxoadipate <=> L-2-Aminoadipate. L-2-Aminoadipate + 2-Oxoglutarate <=> 2-Oxoadipate + L-Glutamate (R01939, EC 2.6.1.39). Catalysed by 2-aminoadipate transaminase: WJ12_11895, WJ12_22610.
  Pyruvate => Acetyl-CoA. Pyruvate + CoA + NAD+ <=> Acetyl-CoA + CO2 + NADH + H+ (R00209, EC 1.2.1.104). Catalysed by pyruvate dehydrogenase E1 component: aceE (WJ12_10770), WJ12_21895; dihydrolipoyl dehydrogenase: WJ12_06080, WJ12_07445, WJ12_10760; pyruvate dehydrogenase E2 component (dihydrolipoyllysine-residue acetyltransferase): WJ12_09210, WJ12_10765.
  3-Methyl-2-oxobutanoic acid => 2-Methylpropanoyl-CoA. 3-Methyl-2-oxobutanoic acid + CoA + NAD+ <=> 2-Methylpropanoyl-CoA + CO2 + NADH + H+ (R01210, EC 1.2.1.25). Catalysed by 2-oxoisovalerate dehydrogenase E1 component subunit alpha: WJ12_06065; 2-oxoisovalerate dehydrogenase E1 component subunit beta: WJ12_06070; dihydrolipoyl dehydrogenase: WJ12_06080, WJ12_07445, WJ12_10760; 2-oxoisovalerate dehydrogenase E2 component (dihydrolipoyl transacylase): WJ12_06075.
  2-Oxobutanoate <=> (S)-2-Aminobutanoate. (S)-2-Aminobutanoate + 2-Oxoglutarate <=> 2-Oxobutanoate + L-Glutamate (R10991, EC 2.6.1.42). Catalysed by branched-chain amino acid aminotransferase: WJ12_13190, WJ12_27600.
  (S)-3-Methyl-2-oxopentanoic acid => (S)-2-Methylbutanoyl-CoA. (S)-3-Methyl-2-oxopentanoic acid + CoA + NAD+ <=> (S)-2-Methylbutanoyl-CoA + CO2 + NADH + H+ (R03171, EC 1.2.1.25). Catalysed by 2-oxoisovalerate dehydrogenase E1 component subunit alpha: WJ12_06065; 2-oxoisovalerate dehydrogenase E1 component subunit beta: WJ12_06070; dihydrolipoyl dehydrogenase: WJ12_06080, WJ12_07445, WJ12_10760; 2-oxoisovalerate dehydrogenase E2 component (dihydrolipoyl transacylase): WJ12_06075.
  alpha-Isopropylmalate => (2R,3S)-3-Isopropylmalate. (2R,3S)-3-Isopropylmalate <=> alpha-Isopropylmalate (R10170, EC 4.2.1.33). Catalysed by 3-isopropylmalate/(R)-2-methylmalate dehydratase large subunit: WJ12_20965, WJ12_21005, WJ12_25185; 3-isopropylmalate/(R)-2-methylmalate dehydratase small subunit: WJ12_20970, WJ12_25195.
  (2R,3S)-3-Isopropylmalate => 4-Methyl-2-oxopentanoate. (2R,3S)-3-Isopropylmalate + NAD+ <=> 4-Methyl-2-oxopentanoate + CO2 + NADH + H+ (R10052, EC 1.1.1.85). Catalysed by 3-isopropylmalate dehydrogenase: WJ12_20950, WJ12_25200.
  4-Methyl-2-oxopentanoate <=> L-Leucine. L-Leucine + 2-Oxoglutarate <=> 4-Methyl-2-oxopentanoate + L-Glutamate (R01090, EC 2.6.1.42). Catalysed by branched-chain amino acid aminotransferase: WJ12_13190, WJ12_27600.
  4-Methyl-2-oxopentanoate => 3-Methylbutanoyl-CoA. 4-Methyl-2-oxopentanoate + CoA + NAD+ <=> 3-Methylbutanoyl-CoA + CO2 + NADH + H+ (R01651, EC 1.2.1.25). Catalysed by 2-oxoisovalerate dehydrogenase E1 component subunit alpha: WJ12_06065; 2-oxoisovalerate dehydrogenase E1 component subunit beta: WJ12_06070; dihydrolipoyl dehydrogenase: WJ12_06080, WJ12_07445, WJ12_10760; 2-oxoisovalerate dehydrogenase E2 component (dihydrolipoyl transacylase): WJ12_06075.
  L-Alanine <=> Pyruvate. L-Alanine + Glyoxylate <=> Pyruvate + Glycine (R00369, EC 2.6.1.-). Catalysed by 2-aminoadipate transaminase: WJ12_11895, WJ12_22610.
  2-(2'-Methylthio)ethylmalic acid <=> 3-(2'-Methylthio)ethylmalic acid (R08620, EC 4.2.1.170). Catalysed by 3-isopropylmalate/(R)-2-methylmalate dehydratase large subunit: WJ12_20965, WJ12_21005, WJ12_25185.
  Links 2-Oxo-5-methylthiopentanoic acid and Homomethionine. 2-Oxo-5-methylthiopentanoic acid + L-Amino acid <=> Homomethionine + 2-Oxo acid (R08622, EC 2.6.1.-). Catalysed by branched-chain amino acid aminotransferase: WJ12_13190, WJ12_27600.
  2-(3'-Methylthio)propylmalic acid <=> 3-(3'-Methylthio)propylmalic acid (R08624, EC 4.2.1.170). Catalysed by 3-isopropylmalate/(R)-2-methylmalate dehydratase large subunit: WJ12_20965, WJ12_21005, WJ12_25185.
  Links 2-Oxo-6-methylthiohexanoic acid and Dihomomethionine. 2-Oxo-6-methylthiohexanoic acid + L-Amino acid <=> Dihomomethionine + 2-Oxo acid (R08626, EC 2.6.1.-). Catalysed by branched-chain amino acid aminotransferase: WJ12_13190, WJ12_27600.
  2-(4'-Methylthio)butylmalic acid <=> 3-(4'-Methylthio)butylmalic acid (R08628, EC 4.2.1.170). Catalysed by 3-isopropylmalate/(R)-2-methylmalate dehydratase large subunit: WJ12_20965, WJ12_21005, WJ12_25185.
  2-(5'-Methylthio)pentylmalic acid <=> 3-(5'-Methylthio)pentylmalic acid (R08634, EC 4.2.1.170). Catalysed by 3-isopropylmalate/(R)-2-methylmalate dehydratase large subunit: WJ12_20965, WJ12_21005, WJ12_25185.
  2-(6'-Methylthio)hexylmalic acid <=> 3-(6'-Methylthio)hexylmalic acid (R08641, EC 4.2.1.170). Catalysed by 3-isopropylmalate/(R)-2-methylmalate dehydratase large subunit: WJ12_20965, WJ12_21005, WJ12_25185.
  2-(7'-Methylthio)heptylmalic acid <=> 3-(7'-Methylthio)heptylmalic acid (R08645, EC 4.2.1.170). Catalysed by 3-isopropylmalate/(R)-2-methylmalate dehydratase large subunit: WJ12_20965, WJ12_21005, WJ12_25185.

The pathway described above: 2-Oxocarboxylic acid metabolism - Burkholderia seminalis
KEGG pathway bsem01210
Class: Pathway map

Modules complete in this genome
  Valine/isoleucine biosynthesis, pyruvate => valine / 2-oxobutanoate => isoleucine (M00019)
  Ornithine biosynthesis, glutamate => ornithine (M00028)
  Citrate cycle, first carbon oxidation, oxaloacetate => 2-oxoglutarate (M00010)
  Citrate cycle, second carbon oxidation, 2-oxoglutarate => oxaloacetate (M00011)
  Leucine biosynthesis, 2-oxoisovalerate => 2-oxoisocaproate (M00432)
  Pyruvate oxidation, pyruvate => acetyl-CoA (M00307)
